purine nucleobases degradation II (anaerobic) in an organism or community that the file does not name
Subsystem of Caccovivens_sp944383685_corn_gapFilled_adapted (ParkinsonLab/Chicken_microbiome), a genome-scale metabolic model of an organism or community that the file does not name. It holds 3 reactions and 3 genes.

- Phosphate + Acetyl-CoA <=> CoA + Acetylphosphate in the cytosol. acetyl-CoA:phosphate acetyltransferase (EC 2.3.1.8), encoded by k141_80_13549_14523.
- ATP + Acetate <=> ADP + Acetylphosphate in the cytosol. ATP:acetate phosphotransferase (EC 2.7.2.1), encoded by k141_80_14550_15740.
- H+ + Acetyl-CoA + CO2 + 2 Reducedferredoxin <=> Pyruvate + CoA + 2 Oxidizedferredoxin in the cytosol. pyruvate ferredoxin oxidoreductase (EC 1.2.7.1), encoded by k141_166_5185_7770.

Genes: k141_80_13549_14523, k141_80_14550_15740, k141_166_5185_7770